One subsystem of AGORA2 Escherichia coli KTE171, a genome-scale metabolic model of Escherichia coli KTE171, version 2.01: 15 reactions and 29 genes.

1. ADP:alpha-D-aldose-1-phosphate adenylyltransferase
   ADP + beta-L-Aldose 1-phosphate <=> ADP-aldose + hydrogenphosphate  (cytosol)
   Genes: WP_001090386.1

2. Amide hydrolase
   Amide + Water <=> R total + Ammonium  (cytosol)
   Genes: A31Q_RS00150 or WP_001298964.1

3. cyclic 2,3-diphosphoglycerate synthase
   2,3-bisphosphonato-D-glycerate(5-) + ATP + proton <=> ADP + Cyclic 2,3-bisphospho-D-glycerate + hydrogenphosphate  (cytosol)
   Genes: A31Q_RS05990 or WP_001219242.1

4. D-Glyceraldehyde 3-phosphate phosphatase
   L-arginine + Glyceraldehyde 3-phosphate <=> proton + L-N2-(2-Carboxyethyl)arginine + hydrogenphosphate  (cytosol)
   Genes: A31Q_RS03870 or WP_000357259.1

5. Carboxylic Acid Dissociation, EC 4.2.1.1
   Carbon dioxide + Water <=> proton + Bicarbonate  (cytosol)
   Genes: WP_000651599.1 or A31Q_RS18350 or A31Q_RS19555 or WP_000658652.1

6. Peptidylproline Cis-Trans-Isomerase, EC 5.2.1.8
   Peptidylproline-(Omega=0) <=> Peptidylproline-(Omega=180)  (cytosol)
   Genes: WP_000861334.1

7. Aminoacyl-tRNA Aminoacylhydrolase, EC 3.1.1.29
   N-Substituted-Aminoacyl-tRNA + Water => N-Substituted-Amino-Acid + tRNA  (cytosol)
   Genes: A31Q_RS00795

8. S-Adenosyl-L-Methionine:2- (3-Carboxy-3-Aminopropyl)-L-Histidine Methyltransferase, EC 2.1.1.98
   Peptide-2-[3-Carboxy-3-(Methylammonio)Propyl]-L-Histidine + S-Adenosyl-L-homocysteine + proton <=> Peptide-2-(3-Carboxy-3-Aminopropyl)-L-Histidine + S-Adenosyl-L-methionine  (cytosol)
   Genes: WP_000068701.1

9. alcohol:NAD+ oxidoreductase
   2-Hydroxymethylnaphthalene + Nicotinamide adenine dinucleotide <=> 2-Naphthaldehyde + proton + Nicotinamide adenine dinucleotide - reduced  (cytosol)
   Genes: A31Q_RS24400 or A31Q_RS12350 or A31Q_RS20665 or WP_000741518.1 or A31Q_RS18410 or WP_001575402.1 or A31Q_RS01915 or WP_001058802.1 or A31Q_RS13930

10. alcohol:NAD+ oxidoreductase
   1-Hydroxymethylnaphthalene + Nicotinamide adenine dinucleotide <=> 1-Naphthaldehyde + proton + Nicotinamide adenine dinucleotide - reduced  (cytosol)
   Genes: A31Q_RS24400 or A31Q_RS12350 or A31Q_RS20665 or WP_001575402.1 or A31Q_RS18410 or WP_000741518.1 or WP_001058802.1 or A31Q_RS13930 or A31Q_RS01915

11. NAD+:peptide-diphthamide N-(ADP-D-ribosyl)transferase
   Nicotinamide adenine dinucleotide + Peptide diphthamide <=> proton + Nicotinamide + Peptide N-(ADP-D-ribosyl)diphthamide  (cytosol)
   Genes: A31Q_RS20230 or WP_000477811.1

12. primary_alcohol:NAD+ oxidoreductase
   Primary alcohol + Nicotinamide adenine dinucleotide <=> Aldehyde + proton + Nicotinamide adenine dinucleotide - reduced  (cytosol)
   Genes: A31Q_RS12350 or A31Q_RS20665 or A31Q_RS24400 or WP_001058802.1 or A31Q_RS13930 or A31Q_RS01915 or WP_001575402.1 or A31Q_RS18410 or WP_000741518.1

13. [Acetyl-CoA carboxylase] phosphate phosphohydrolase
   [Acetyl-CoA carboxylase] phosphate + Water <=> [Acetyl-CoA carboxylase] + proton + hydrogenphosphate  (cytosol)
   Genes: WP_000057871.1 or WP_001575940.1

14. Peroxidase (Multiple Substrates), EC 1.11.1.21, 1.11.1.6, 1.11.1.7
   Hydrogen peroxide + methanol => formaldehyde + 2 Water  (cytosol)
   Genes: (A31Q_RS00220 or A31Q_RS10940) or A31Q_RS00220

15. Secondary_alcohol:NAD+ oxidoreductase
   Secondary alcohol + Nicotinamide adenine dinucleotide <=> proton + Ketone + Nicotinamide adenine dinucleotide - reduced  (cytosol)
   Genes: A31Q_RS20665 or A31Q_RS12350 or A31Q_RS24400 or WP_001058802.1 or A31Q_RS13930 or A31Q_RS01915 or WP_001575402.1 or A31Q_RS18410 or WP_000741518.1

Subsystem: Miscellaneous